One subsystem of AGORA2 Escherichia coli KTE134, a genome-scale metabolic model of Escherichia coli KTE134, version 2.01: 15 reactions and 21 genes.

1. galactose-6-phosphate isomerase, EC 5.3.1.26
   6-Phospho-D-galactose ⇌ D-Tagatose 6-phosphate  (cytosol)
   Genes: A1YK_RS12090 or WP_000151722.1

2. Galactitol-1-phosphate dehydrogenase, EC 1.1.1.251
   Galactitol 1-phosphate + NAD+ ⇌ H+ + NADH + D-Tagatose 6-phosphate  (cytosol)
   Genes: (WP_000844233.1 or A1YK_RS03895) or (A1YK_RS03895 or WP_000844233.1)

3. galactonate dehydratase, EC 4.2.1.6
   D-Galactonate → 2-Dehydro-3-deoxy-D-galactonate + H2O  (cytosol)
   Genes: A1YK_RS21095 or A1YK_RS21095

4. 2-dehydro-3-deoxygalactonokinase, EC 2.7.1.58
   2-Dehydro-3-deoxy-D-galactonate + ATP → 2-Dehydro-3-deoxy-D-galactonate 6-phosphate + ADP + H+  (cytosol)
   Genes: A1YK_RS21105

5. 2-dehydro-3-deoxy-6-phosphogalactonate aldolase, EC 4.1.2.21
   2-Dehydro-3-deoxy-D-galactonate 6-phosphate ⇌ Glyceraldehyde 3-phosphate + Pyruvate  (cytosol)
   Genes: A1YK_RS21100 or A1YK_RS17815

6. Tagatose-bisphosphate aldolase, EC 4.1.2.40
   D-Tagatose 1,6-biphosphate ⇌ Dihydroxyacetone phosphate + Glyceraldehyde 3-phosphate  (cytosol)
   Genes: A1YK_RS18200

7. galactitol-1-phosphate:NAD+ oxidoreductase
   Galactitol 1-phosphate + NAD+ ⇌ L-Tagatose 6-phosphate + NADH  (cytosol)
   Genes: WP_000844233.1 or A1YK_RS03895

8. 3-Ketolactose galactohydrolase
   3-Ketolactose + H2O ⇌ 3-Keto-beta-D-galactose + beta D-glucose  (cytosol)
   Genes: WP_000177868.1 or A1YK_RS10595

9. b-galactosidase, EC 3.2.1.23
   H2O + Lactose → D-Galactose + D-glucose  (cytosol)
   Genes: (WP_000177868.1 or A1YK_RS10595) or (WP_000177868.1 or A1YK_RS10595)

10. Galactokinase, EC 2.7.1.6
   ATP + D-Galactose → ADP + D-galactopyranose 1-phosphate + H+  (cytosol)
   Genes: A1YK_RS08415 or WP_000053399.1

11. Galactose-1-Phosphate Uridylyltransferase, EC 2.7.7.10, 2.7.7.64
   D-galactopyranose 1-phosphate + H+ + UTP ⇌ Diphosphate + UDP-D-galactose(2-)  (cytosol)
   Genes: WP_000191517.1 or A1YK_RS08410

12. UDPglucose 4-Epimerase, EC 5.1.3.2
   UDPglucose ⇌ UDP-D-galactose(2-)  (cytosol)
   Genes: A1YK_RS08405 or WP_001265443.1

13. UDPglucose-Hexose-1-Phosphate Uridylyltransferase, EC 2.7.7.12
   D-galactopyranose 1-phosphate + UDPglucose ⇌ D-Glucose 1-phosphate + UDP-D-galactose(2-)  (cytosol)

14. UTP-Glucose-1-Phosphate Uridylyltransferase, EC 2.7.7.9
   D-Glucose 1-phosphate + H+ + UTP ⇌ Diphosphate + UDPglucose  (cytosol)
   Genes: A1YK_RS03685 or WP_000718995.1 or A1YK_RS05625

15. 1,4-Lactone hydroxyacylhydrolase
   1,4-Lactone + H2O ⇌ 4-Hydroxyacid + H+  (cytosol)
   Genes: WP_000635534.1

Subsystem: Galactose metabolism